Fructose and mannose metabolism in Enterococcus faecium UAA407
Subsystem of AGORA2 Enterococcus faecium UAA407, a genome-scale metabolic model of Enterococcus faecium UAA407, version 2.01. It holds 13 reactions and 13 genes.

reaction | equation | compartment | EC | gene rule | PMID
FBA2: D-Fructose 1-Phosphate D-Glyceraldehyde-3-Phosphate-Lyase | D-Fructose 1-phosphate <-> Dihydroxyacetone phosphate + D-Glyceraldehyde | cytosol | 4.1.2.13 | UIS_RS12150 or UIS_RS07975 | -
RMPA: Rhamnulose-1-phosphate aldolase | L-Rhamnulose 1-phosphate <-> Dihydroxyacetone phosphate + (S)-lactaldehyde | cytosol | 4.1.2.19 | UIS_RS04935 | -
HEX4: Hexokinase (D-Mannose:ATP) | ATP + D-Mannose -> ADP + H+ + D-Mannose 6-phosphate | cytosol | 2.7.1.1, 2.7.1.7 | - | -
MAN6PI: Mannose-6-Phosphate Isomerase | D-Mannose 6-phosphate <-> D-Fructose 6-phosphate | cytosol | 5.3.1.8 | UIS_RS05510 or UIS_RS17715 | -
F6PE4PL: D-Fructose-6-phosphate D-erythrose-4-phosphate-lyase | D-Fructose 6-phosphate + phosphate -> Acetyl phosphate + D-Erythrose 4-phosphate + H2O | cytosol | 4.1.2.22 | UIS_RS13800 | -
M1PD: mannitol-1-phosphate 5-dehydrogenase | D-Mannitol 1-phosphate + NAD+ <-> D-Fructose 6-phosphate + H+ + NADH | cytosol | 1.1.1.17 | UIS_RS05550 | -
SBTPD: sorbitol-6-phosphate dehydrogenase | NAD+ + D-Sorbitol 6-phosphate <-> D-Fructose 6-phosphate + H+ + NADH | cytosol | 1.1.1.140 | UIS_RS14830 | -
PMANM: Phosphomannomutase | D-Mannose 1-phosphate <-> D-Mannose 6-phosphate | cytosol | 5.4.2.8 | UIS_RS11715 | -
MANA4: Alpha-galactosidase (EC 3.2.1.22) | H2O + mannotriose (beta-1,4) <-> D-Galactose + Melibiose | cytosol | 3.2.1.22 | UIS_RS14145 | -
RMI: L-rhamnose isomerase | L-Rhamnose <-> L-Rhamnulose | cytosol | 5.3.1.14 | UIS_RS04930 | -
RMK: rhamnulokinase | ATP + L-Rhamnulose -> ADP + H+ + L-Rhamnulose 1-phosphate | cytosol | 2.7.1.5 | UIS_RS04925 | -
XYLI2: xylose isomerase | D-glucose <-> D-Fructose | cytosol | 5.3.1.5 | UIS_RS07105 | -
HEX7: Hexokinase (D-Fructose:ATP) | ATP + D-Fructose -> ADP + D-Fructose 6-phosphate + H+ | cytosol | 2.7.1.1, 2.7.1.4 | - | -